Path2Models BMID000000140244: Tyrosine metabolism
Organism: Rhodobacter sphaeroides (strain KD131 / KCTC 12085)
11 reactions and 15 genes.
The model assigns no subsystems; reactions are grouped by the KEGG pathway of their KEGG reaction, so a group may be only a fragment of its pathway. Arrows are two-way because the pipeline did not curate directions.

1. Succinate-semialdehyde:NADP+ oxidoreductase, EC 1.2.1.16, 1.2.1.79
   2 H(+) + succinate(2-) + NADPH ⇌ 4-oxobutanoate + H2O + NADP(+)  (intracellular)
   Genes: RSKD131_2404 or RSKD131_4373 or MetaCyc_GH1P_4442_MONOMER or MetaCyc_GH1P_2435_MONOMER
   KEGG R00714

2. Succinate-semialdehyde:NAD+ oxidoreductase, EC 1.2.1.16, 1.2.1.24
   2 H(+) + NADH(2-) + succinate(2-) ⇌ 4-oxobutanoate + H2O + NAD(+)  (intracellular)
   Genes: RSKD131_2404 or RSKD131_4373
   KEGG R00713

3. 3,4-dihydroxyphenylethyleneglycol:NAD+ oxidoreductase, EC 1.1.1.1
   3,4-dihydroxyphenylethyleneglycol + NAD(+) ⇌ H(+) + NADH(2-) + 3,4-dihydroxymandelaldehyde  (intracellular)
   Genes: RSKD131_0130 or RSKD131_0888 or RSKD131_1169
   KEGG R04880

4. 4-hydroxy-2-oxo-heptandioate succinate semialdehyde-lyase (pyruvate-forming), EC 4.1.2.-, 4.1.2.n4
   4-oxobutanoate + pyruvate ⇌ 4-hydroxy-2-ketopimelate  (intracellular)
   Genes: RSKD131_3192
   KEGG R01645, R01647

5. L-tyrosine:2-oxoglutarate aminotransferase, EC 2.6.1.1, 2.6.1.5, 2.6.1.57, 2.6.1.9
   2-oxoglutarate + L-tyrosine zwitterion ⇌ 3-(4-hydroxyphenyl)pyruvate + L-glutamate  (intracellular)
   Genes: RSKD131_2126 or RSKD131_3605 or RSKD131_0286 or RSKD131_0607 or RSKD131_2257
   KEGG R00734

6. L-Tyrosine:oxygen oxidoreductase (deaminating), EC 1.4.3.2
   H(+) + H2O + dioxygen + L-tyrosine zwitterion ⇌ H(+) + NH4(+) + 3-(4-hydroxyphenyl)pyruvate + hydrogen peroxide  (intracellular)
   Genes: RSKD131_0286 or RSKD131_0607 or RSKD131_2126 or RSKD131_2257 or RSKD131_3605
   KEGG R00729

7. L-tyrosine:pyruvate aminotransferase, EC 2.6.1.58
   pyruvate + L-tyrosine zwitterion ⇌ 3-(4-hydroxyphenyl)pyruvate + L-alanine zwitterion  (intracellular)
   Genes: RSKD131_0286 or RSKD131_0607 or RSKD131_2126 or RSKD131_2257 or RSKD131_3605
   KEGG R09254

8. 4-Hydroxyphenylpyruvate:oxygen oxidoreductase (hydroxylating,decarboxylating), EC 1.13.11.27
   CO(2) + homogentisate ⇌ 3-(4-hydroxyphenyl)pyruvate + dioxygen  (intracellular)
   KEGG R02521

9. Homogentisate:oxygen 1,2-oxidoreductase (decyclizing), EC 1.13.11.5
   H(+) + 4-maleylacetoacetate ⇌ homogentisate + dioxygen  (intracellular)
   KEGG R02519

10. 4-Maleylacetoacetate cis-trans-isomerase, EC 5.2.1.2
   4-maleylacetoacetate ⇌ 4-fumarylacetoacetate(2-)  (intracellular)
   KEGG R03181

11. 4-fumarylacetoacetate fumarylhydrolase, EC 3.7.1.2
   H2O + 4-fumarylacetoacetate(2-) ⇌ H(+) + acetoacetate + fumarate(2-)  (intracellular)
   Genes: MetaCyc_GH1P_3396_MONOMER or MetaCyc_GH1P_3000_MONOMER
   KEGG R01364